Methane metabolism in Rhizobium etli (strain CFN 42 / ATCC 51251)
Subsystem of Path2Models BMID000000141631, a genome-scale metabolic model of Rhizobium etli (strain CFN 42 / ATCC 51251). It holds 35 reactions and 85 genes.
The model assigns no subsystems; reactions are grouped by the KEGG pathway of their KEGG reaction, so a group may be only a fragment of its pathway. Arrows are two-way because the pipeline did not curate directions.

1. D-fructose-1,6-bisphosphate D-glyceraldehyde-3-phosphate-lyase (glycerone-phosphate-forming) (MNXR2184_i), EC 4.1.2.13
   D-fructofuranose 1,6-bisphosphate(4-) <=> D-glyceraldehyde 3-phosphate + glycerone phosphate  (intracellular)
   Genes: RHE_CH03500 or MetaCyc_GJJ0_6071_MONOMER or MetaCyc_GJJ0_3515_MONOMER

2. ATP:glycerone phosphotransferase (MNXR1537_i), EC 2.7.1.29
   H(+) + ADP + glycerone phosphate <=> ATP + glycerone  (intracellular)
   Genes: RHE_CH02988 or RHE_PF00030 or RHE_PF00031 or MetaCyc_GJJ0_4175_MONOMER or MetaCyc_GJJ0_3001_MONOMER

3. 3-Phosphoserine:2-oxoglutarate aminotransferase (MNXR32268_i), EC 2.6.1.52
   2-oxoglutarate + O-phospho-L-serine <=> 3-phospho-hydroxypyruvate + L-glutamate  (intracellular)
   Genes: RHE_CH03455 or MetaCyc_GJJ0_3470_MONOMER

4. 3-Phospho-D-glycerate:NAD+ 2-oxidoreductase (MNXR4184_i), EC 1.1.1.95
   H(+) + NADH(2-) + 3-phospho-hydroxypyruvate <=> 3-phospho-D-glycerate + NAD(+)  (intracellular)
   Genes: RHE_CH03454 or RHE_PC00143 or RHE_PF00379 or MetaCyc_GJJ0_6143_MONOMER or MetaCyc_GJJ0_1033_MONOMER or MetaCyc_GJJ0_4523_MONOMER or MetaCyc_GJJ0_3469_MONOMER

5. 2-Phospho-D-glycerate 2,3-phosphomutase (MNXR4195_i), EC 5.4.2.1, 5.4.2.4
   3-phospho-D-glycerate <=> 2-phospho-D-glycerate  (intracellular)
   Genes: RHE_CH00169 or RHE_CH00893 or RHE_CH00937 or RHE_CH02353 or RHE_PD00127 or RHE_PF00323 or MetaCyc_GJJ0_5314_MONOMER or MetaCyc_GJJ0_2751_MONOMER or MetaCyc_GJJ0_3454_MONOMER or MetaCyc_GJJ0_4467_MONOMER or MetaCyc_GJJ0_170_MONOMER or MetaCyc_GJJ0_902_MONOMER or MetaCyc_GJJ0_946_MONOMER or MetaCyc_GJJ0_2364_MONOMER

6. 2-phospho-D-glycerate hydro-lyase (phosphoenolpyruvate-forming) (MNXR1898_i), EC 4.2.1.11
   H2O + phosphoenolpyruvate <=> 2-phospho-D-glycerate  (intracellular)
   Genes: RHE_CH01931 or MetaCyc_GJJ0_1942_MONOMER

7. ATP:(R)-glycerate 2-phosphotransferase (MNXR2757_i), EC 2.7.1.165, 2.7.1.31
   H(+) + 2-phospho-D-glycerate + ADP <=> D-glycerate + ATP  (intracellular)
   Genes: MetaCyc_GJJ0_1805_MONOMER

8. D-Glycerate:NAD+ 2-oxidoreductase (MNXR2769_i), EC 1.1.1.26, 1.1.1.29, 1.1.1.79, 1.1.1.81
   H(+) + NADH(2-) + 3-hydroxypyruvate <=> D-glycerate + NAD(+)  (intracellular)
   Genes: RHE_CH00179 or RHE_CH01794 or RHE_PF00336

9. (S)-malate:NAD+ oxidoreductase (MNXR3464_i), EC 1.1.1.299, 1.1.1.37, 1.1.1.38
   H(+) + NADH(2-) + oxaloacetate <=> NAD(+) + (S)-malate  (intracellular)
   Genes: RHE_CH03891 or MetaCyc_GJJ0_4510_MONOMER or MetaCyc_GJJ0_4572_MONOMER or MetaCyc_GJJ0_3909_MONOMER

10. (S)-Malate:CoA ligase (ADP-forming) (MNXR9750_i), EC 6.2.1.9
   CoA + ATP + (S)-malate <=> (S)-malyl-CoA + ADP + phosphate  (intracellular)
   Genes: MetaCyc_GJJ0_3908_MONOMER

11. (3S)-3-carboxy-3-hydroxypropanoyl-CoA glyoxylate-lyase (acetyl-CoA-forming) (MNXR7109_i), EC 4.1.3.24
   acetyl-CoA(4-) + glyoxylate <=> (S)-malyl-CoA  (intracellular)

12. (R)-2-hydroxyacid:NAD+ oxidoreductase (MNXR4857_i), EC 1.1.1.-, 1.1.1.272, 1.1.1.337
   H(+) + NADH(2-) + 3-sulfonatopyruvate(2-) <=> (R)-3-sulfolactate + NAD(+)  (intracellular)
   Genes: RHE_PF00366

13. Formaldehyde:NAD+ oxidoreductase (MNXR651_i), EC 1.2.1.22, 1.2.1.24, 1.2.1.3, 1.2.1.32, 1.2.1.46, 1.5.1.12
   H2O + formaldehyde + NAD(+) <=> 2 H(+) + NADH(2-) + formate  (intracellular)
   Genes: RHE_PC00119 or MetaCyc_GJJ0_5702_MONOMER

14. Formate:NAD+ oxidoreductase (MNXR2200_i), EC 1.2.1.2
   formate + NAD(+) <=> NADH(2-) + CO(2)  (intracellular)
   Genes: RHE_CH03855 or RHE_CH03857 or RHE_CH03858 or RHE_CH03859 or MetaCyc_GJJ0_4560_MONOMER or MetaCyc_GJJ0_3873_MONOMER or MetaCyc_GJJ0_3875_MONOMER or MetaCyc_GJJ0_3876_MONOMER or MetaCyc_GJJ0_3877_MONOMER

15. pyruvate:ferredoxin 2-oxidoreductase (CoA-acetylating) (MNXR56605_i), EC 1.2.7.-, 1.2.7.1
   H(+) + CO(2) + reduced ferredoxin + acetyl-CoA(4-) <=> CoA + oxidized ferredoxin + pyruvate  (intracellular)
   Genes: RHE_CH01933 or RHE_CH01934 or RHE_CH01935 or RHE_CH01938 or RHE_CH03882 or RHE_PC00073

16. ATP:pyruvate,water phosphotransferase (MNXR4414_i), EC 2.7.9.2
   H2O + pyruvate + ATP <=> 2 H(+) + AMP + phosphoenolpyruvate + phosphate  (intracellular)
   Genes: RHE_CH03542

17. phosphate:oxaloacetate carboxy-lyase (adding phosphate;phosphoenolpyruvate-forming) (MNXR4381_i), EC 4.1.1.31
   H(+) + oxaloacetate + phosphate <=> CO(2) + H2O + phosphoenolpyruvate  (intracellular)
   Genes: RHE_CH00037

18. formate:NADP+ oxidoreductase (MNXR6148_i), EC 1.2.1.2, 1.2.1.43
   formate + NADP(+) <=> CO(2) + NADPH  (intracellular)
   Genes: RHE_CH03855 or RHE_CH03857 or RHE_CH03858 or RHE_CH03859 or MetaCyc_GJJ0_4560_MONOMER

19. S-(hydroxymethyl)glutathione dehydrogenase (MNXR2062_i), EC 1.-.-.-, 1.1.1.284
   H(+) + NADH(2-) + S-formylglutathionate(1-) <=> S-(hydroxymethyl)glutathione(1-) + NAD(+)  (intracellular)
   Genes: RHE_CH02227 or RHE_PF00402

20. S-(hydroxymethyl)glutathione synthase (MNXR2064_i), EC 4.4.1.22
   formaldehyde + glutathione <=> S-(hydroxymethyl)glutathione(1-)  (intracellular)
   Genes: RHE_PF00400

21. methanol:NAD+ oxidoreductase (MNXR640_i), EC 1.1.1.244
   H(+) + NADH(2-) + formaldehyde <=> methanol + NAD(+)  (intracellular)
   Genes: RHE_PF00004

22. Methanol:oxygen oxidereductase (MNXR10335_i), EC 1.1.3.13
   hydrogen peroxide + formaldehyde <=> methanol + dioxygen  (intracellular)
   Genes: RHE_PF00004

23. methanol:ferricytochrome-c oxidoreductase (MNXR14745_i), EC 1.1.2.7
   2 H(+) + 2 ferrocytochrome c + formaldehyde <=> methanol + 2 ferricytochrome c  (intracellular)
   Genes: RHE_PF00004

24. N,N,N-trimethylamine,NADPH:oxygen oxidoreductase (N-oxide-forming) (MNXR12687_i), EC 1.14.13.148, 1.14.13.8
   H2O + trimethylamine N-oxide + NADP(+) <=> trimethylamine + dioxygen + NADPH  (intracellular)
   Genes: RHE_PE00411

25. NADH:trimethylamine-N-oxide oxidoreductase (MNXR59372_i), EC 1.6.6.9
   H2O + trimethylamine + FAD <=> H(+) + FADH2 + trimethylamine N-oxide  (intracellular)
   Genes: RHE_PE00411

26. S-Formylglutathione hydrolase (MNXR4826_i), EC 3.1.2.12
   H2O + S-formylglutathionate(1-) <=> H(+) + formate + glutathione  (intracellular)
   Genes: RHE_PF00401 or MetaCyc_GJJ0_4545_MONOMER

27. O-phospho-L-serine phosphohydrolase (MNXR4486_i), EC 3.1.3.2, 3.1.3.26, 3.1.3.3, 3.1.3.8
   H2O + O-phospho-L-serine <=> L-serine + phosphate  (intracellular)
   Genes: RHE_CH02794 or MetaCyc_GJJ0_2805_MONOMER

28. 5,10-Methylenetetrahydrofolate:glycine hydroxymethyltransferase (MNXR2619_i), EC 2.1.2.1
   (6R)-5,10-methylenetetrahydrofolate + H2O + glycine <=> L-serine + (6S)-5,6,7,8-tetrahydrofolate  (intracellular)
   Genes: RHE_CH01508 or RHE_CH02241 or RHE_PE00406 or RHE_PE00415 or MetaCyc_GJJ0_1517_MONOMER

29. 5,10-methylenetetrahydromethanopterin:glycine hydroxymethyltransferase (MNXR18595_i), EC 2.1.2.-, 2.1.2.1
   H2O + glycine + 5,10-methylenetetrahydromethanopterin(3-) <=> L-serine + 5,6,7,8-tetrahydromethanopterin(3-)  (intracellular)
   Genes: RHE_CH01508

30. L-Serine:glyoxylate aminotransferase (MNXR5465_i), EC 2.6.1.45
   L-serine + glyoxylate <=> glycine + 3-hydroxypyruvate  (intracellular)
   Genes: RHE_CH01508

31. ATP:acetate phosphotransferase (MNXR390_i), EC 2.7.2.1, 2.7.2.15
   acetyl phosphate(2-) + ADP <=> acetate + ATP  (intracellular)
   Genes: RHE_CH03441 or MetaCyc_GJJ0_3456_MONOMER

32. Acetate:CoA ligase (AMP-forming) (MNXR453_i), EC 6.2.1.1
   diphosphate(3-) + AMP + acetyl-CoA(4-) <=> CoA + acetate + ATP  (intracellular)
   Genes: RHE_CH03773 or RHE_CH04112 or RHE_PC00128 or MetaCyc_GJJ0_725_MONOMER or MetaCyc_GJJ0_3791_MONOMER or MetaCyc_GJJ0_4130_MONOMER

33. D-Fructose-1,6-bisphosphate 1-phosphohydrolase (MNXR39683_i), EC 3.1.3.11
   H2O + D-fructofuranose 1,6-bisphosphate(4-) <=> beta-D-fructofuranose 6-phosphate(2-) + phosphate  (intracellular)

34. ATP:D-fructose-6-phosphate 1-phosphotransferase (MNXR39694_i), EC 2.7.1.11
   H(+) + D-fructofuranose 1,6-bisphosphate(4-) + ADP <=> ATP + beta-D-fructofuranose 6-phosphate(2-)  (intracellular)

35. acetyl-CoA:phosphate acetyltransferase (MNXR4502_i), EC 2.3.1.8
   CoA + acetyl phosphate(2-) <=> acetyl-CoA(4-) + phosphate  (intracellular)
   Genes: MetaCyc_GJJ0_391_MONOMER